Cardiolipin Biosynthesis CL(18:2(9Z,12Z)/22:5(7Z,10Z,13Z,16Z,19Z)/20:2(11Z,14Z)/18:4(6Z,9Z,12Z,15Z)) (SMP0218763)

Organism: Homo sapiens
Category: Metabolite Pathway / Metabolic

Description:
Cardiolipin (CL) is an important component of the inner mitochondrial membrane where it constitutes about 20% of the total lipid composition. It is essential for the optimal function of numerous enzymes that are involved in mitochondrial energy metabolism (Wikipedia). Cardiolipin biosynthesis occurs mainly in the mitochondria, but there also exists an alternative synthesis route for CDP-diacylglycerol that takes place in the endoplasmic reticulum. This second route may supplement this pathway. All membrane-localized enzymes are coloured dark green in the image. First, dihydroxyacetone phosphate (or glycerone phosphate) from glycolysis is used by the cytosolic enzyme glycerol-3-phosphate dehydrogenase [NAD(+)] to synthesize sn-glycerol 3-phosphate. Second, the mitochondrial outer membrane enzyme glycerol-3-phosphate acyltransferase esterifies an acyl-group to the sn-1 position of sn-glycerol 3-phosphate to form 1-acyl-sn-glycerol 3-phosphate (lysophosphatidic acid or LPA). Third, the enzyme 1-acyl-sn-glycerol-3-phosphate acyltransferase converts LPA into phosphatidic acid (PA or 1,2-diacyl-sn-glycerol 3-phosphate) by esterifying an acyl-group to the sn-2 position of the glycerol backbone. PA is then transferred to the inner mitochondrial membrane to continue cardiolipin synthesis. Fourth, magnesium-dependent phosphatidate cytidylyltransferase catalyzes the conversion of PA into CDP-diacylglycerol. Fifth, CDP-diacylglycerol--glycerol-3-phosphate 3-phosphatidyltransferase synthesizes phosphatidylglycerophosphate (PGP). Sixth, phosphatidylglycerophosphatase and protein-tyrosine phosphatase dephosphorylates PGP to form phosphatidylglycerol (PG). Last, cardiolipin synthase catalyzes the synthesis of cardiolipin by transferring a phosphatidyl group from a second CDP-diacylglycerol to PG. It requires a divalent metal cation cofactor.

References:
PMID 16678169, PMID 21173190, PMID 22409430, PMID 16460752, PMID 24549054, PMID 7772607, PMID 14702039, PMID 17974005